One subsystem of Caulo (uditakankananonononono/mega27-02-virtual-cell), a genome-scale metabolic model of an organism or community that the file does not name: 24 reactions and 21 genes.
The model file names no subsystems; reactions are grouped by the subsystem or pathway that their identifiers have in BiGG, VMH, KEGG or MetaCyc, so a group may be only a fragment of its pathway.

reaction | equation | compartment | EC | gene rule | PMID
3-hydroxyisobutyryl-CoA hydrolase | (S)-3-Hydroxyisobutyryl-CoA + H2O → 3-Hydroxy-2-methylpropanoate + CoA + H+ | cytosol | 3.1.2.4 | CCNA_01414 | -
3-hydroxyisobutyrate dehydrogenase | 3-Hydroxy-2-methylpropanoate + NAD+ → H+ + (S)-Methylmalonate semialdehyde + NADH | cytosol | 1.1.1.35 | CCNA_01416 | -
L 3 aminoisobutyrate transaminase | L-Alanine + (S)-Methylmalonate semialdehyde ⇌ L-3-Amino-isobutanoate + Pyruvate | cytosol | - | CCNA_03245 | -
2-aceto-2-hydroxybutanoate synthase | 2-Oxobutanoate + H+ + Pyruvate → (S)-2-Aceto-2-hydroxybutanoate + CO2 | cytosol | 2.2.1.6 | CCNA_02185 or (CCNA_02185 and CCNA_02186) | -
Ketol-acid reductoisomerase (2-Acetolactate) | (S)-2-Aceto-2-hydroxybutanoate + H+ + NADPH ⇌ (R)-2,3-Dihydroxy-3-methylpentanoate + NADP+ | cytosol | 1.1.1.86 | CCNA_02204 | -
Dihydroxy-acid dehydratase (2,3-dihydroxy-3-methylpentanoate) | (R)-2,3-Dihydroxy-3-methylpentanoate → (S)-3-Methyl-2-oxopentanoate + H2O | cytosol | 4.2.1.9 | CCNA_00862 or CCNA_03139 | -
Isoleucine transaminase | 2-Oxoglutarate + L-Isoleucine ⇌ (S)-3-Methyl-2-oxopentanoate + L-Glutamate | cytosol | 2.6.1.42 | CCNA_03024 | -
Leucine transaminase | 2-Oxoglutarate + L-Leucine ⇌ 4-Methyl-2-oxopentanoate + L-Glutamate | cytosol | 2.6.1.42, 2.6.1.6, 2.6.1.67 | CCNA_03024 | -
L leucine dehydrogenase | H2O + L-Leucine + NAD+ ⇌ 4-Methyl-2-oxopentanoate + H+ + NADH + Ammonium | cytosol | 1.4.1.9 | CCNA_02164 | -
Acetolactate synthase | H+ + 2 Pyruvate → (S)-2-Acetolactate + CO2 | cytosol | 2.2.1.6 | CCNA_00397 or CCNA_02185 or (CCNA_02185 and CCNA_02186) | -
Ketol-acid reductoisomerase (2,3-dihydroxy-3-methylbutanoate) | (R)-2,3-Dihydroxy-3-methylbutanoate + NADP+ ⇌ (S)-2-Acetolactate + H+ + NADPH | cytosol | 1.1.1.383, 1.1.1.86 | CCNA_02204 | -
Valine-pyruvate aminotransferase | 3-Methyl-2-oxobutanoate + L-Alanine ⇌ Pyruvate + L-Valine | cytosol | 2.6.1.66 | CCNA_02244 or CCNA_02539 | -
Valine dehydrogenase | H2O + NAD+ + L-Valine ⇌ 3-Methyl-2-oxobutanoate + H+ + NADH + Ammonium | cytosol | 1.4.1.23, 1.4.1.9 | CCNA_02164 | -
2-isopropylmalate synthase | 3-Methyl-2-oxobutanoate + Acetyl-CoA + H2O → 3-Carboxy-3-hydroxy-4-methylpentanoate + CoA + H+ | cytosol | 2.3.3.13 | CCNA_01610 | -
2-isopropylmalate hydratase | 2-Isopropylmaleate + H2O ⇌ 3-Carboxy-3-hydroxy-4-methylpentanoate | cytosol | 4.2.1.33 | CCNA_00195 or CCNA_00196 or (CCNA_00195 and CCNA_00196) | -
Acyl CoA dehydrogenase  isobutyryl CoA | 2 Isobutyryl-CoA + O2 → 2 2-Methylprop-2-enoyl-CoA + 2 H2O | cytosol | 1.3.99.2 | CCNA_00436 | -
Dihydroxy-acid dehydratase (2,3-dihydroxy-3-methylbutanoate) | (R)-2,3-Dihydroxy-3-methylbutanoate → 3-Methyl-2-oxobutanoate + H2O | cytosol | 4.2.1.9 | CCNA_00862 or CCNA_03139 | -
3-isopropylmalate dehydrogenase | 3-Carboxy-2-hydroxy-4-methylpentanoate + NAD+ → 3-Carboxy-4-methyl-2-oxopentanoate + H+ + NADH | cytosol | 1.1.1.85 | CCNA_00193 | -
2-Oxo-4-methyl-3-carboxypentanoate decarboxylation | 3-Carboxy-4-methyl-2-oxopentanoate + H+ → 4-Methyl-2-oxopentanoate + CO2 | cytosol | 1.1.1.85 | none (spontaneous) | -
3-isopropylmalate dehydratase | 3-Carboxy-2-hydroxy-4-methylpentanoate ⇌ 2-Isopropylmaleate + H2O | cytosol | 4.2.1.33 | CCNA_00195 or CCNA_00196 or (CCNA_00195 and CCNA_00196) | -
MB2CFO | FAD + 2-methylbutanoyl-CoA → Trans-2-Methylbut-2-enoyl-CoA + FADH2 + 4 H+ | cytosol | - | CCNA_00436 | -
Methylmalonate semialdehyde dehydrogenase | 2-Methyl-3-oxopropanoate + CoA + NAD+ → CO2 + NADH + Propanoyl-CoA | cytosol | 1.2.1.27 | CCNA_01360 | -
L-threonine deaminase | L-Threonine → 2-Oxobutanoate + Ammonium | cytosol | 4.3.1.19 | CCNA_03203 or CCNA_03750 | -
Isoleucine biosynthesi step i | 2-Oxobutanoate + Hydroxy ethyl Thiamin diphosphate → (S)-2-Aceto-2-hydroxybutanoate + Thiamine diphosphate | cytosol | - | CCNA_02185 | -

Genes: CCNA_03245, CCNA_01414, CCNA_02185, CCNA_02186, CCNA_00397, CCNA_00436, CCNA_00862, CCNA_03139, CCNA_01416, CCNA_03024, CCNA_00193, CCNA_00195, CCNA_00196, CCNA_01610, CCNA_02204, CCNA_02164, CCNA_01360, CCNA_03203, CCNA_03750, CCNA_02244, CCNA_02539

Subsystem: Valine, leucine, and isoleucine metabolism